KBase model GCF_000179035.2: Lysine biosynthesis
Organism: Mycoplasma suis str. Illinois
5 reactions.
The model file names no subsystems; reactions are grouped by the subsystem or pathway that their identifiers have in BiGG, VMH, KEGG or MetaCyc, so a group may be only a fragment of its pathway.

reaction | equation | compartment | EC | gene rule | PMID
rxn03012 | L-2-Amino-6-oxopimelate → H2O + H+ + tetrahydrodipicolinate | cytosol | 3.5.99.- | - | -
meso-2,6-diaminoheptanedioate carboxy-lyase (L-lysine-forming) | H+ + meso-2,6-Diaminopimelate → CO2 + L-Lysine | cytosol | 4.1.1.20 | - | -
2,3,4,5-Tetrahydrodipicolinate:NADP+ oxidoreductase | NADPH + H+ + Dihydrodipicolinate → NADP + tetrahydrodipicolinate | cytosol | 1.3.1.26 | - | -
UDP-N-acetylmuramoyl-L-alanyl-D-glutamate:(L)-meso-2,6-diaminoheptanedioate gamma-ligase (ADP-forming) | ATP + meso-2,6-Diaminopimelate + UDP-N-acetylmuramoyl-L-alanyl-D-glutamate → ADP + Phosphate + H+ + UDP-N-acetylmuramoyl-L-alanyl-D-gamma-glutamyl-meso-2-6-diaminopimelate | cytosol | 6.3.2.13 | - | -
UDP-N-acetylmuramoyl-L-alanyl-D-glutamyl-meso-2,6-diaminoheptanedioate:D-alanyl-D-alanine ligase(ADP-forming) | ATP + Ala-Ala + UDP-N-acetylmuramoyl-L-alanyl-D-gamma-glutamyl-meso-2-6-diaminopimelate → ADP + Phosphate + H+ + UDP-N-acetylmuramoyl-L-alanyl-D-glutamyl-6-carboxy-L-lysyl-D-alanyl- D-alanine | cytosol | 6.3.2.10, 6.3.2.15 | - | -